Reactions with no subsystem in Rickettsia conorii str. Malish 7
Subsystem of 272944.4 (emmamglass/ProbioticsAndWomensHealth), a genome-scale metabolic model of Rickettsia conorii str. Malish 7. It holds 81 reactions and 52 genes.
Gene identifiers with a prefix, such as rco:RC0693, appear to be sequence matches in KEGG and can belong to other species.

1. Dihydrolipoamide Dehydrogenase, EC 1.8.1.4
   NAD + Dihydrolipoamide <-> Lipoamide + NADH + H+  (cytosol)
   Genes: rco:RC0693 or rco:RC1239

2. PYRUVATEDECARB-RXN, EC 1.2.4.1
   Pyruvate + H+ + Lipoamide -> CO2 + S-Acetyldihydrolipoamide  (cytosol)
   Genes: rco:RC0348 or rco:RC0347

3. 3-Methyl-2-Oxobutanoate:Lipoamide Oxidoreductase(Decarboxylating And Acceptor-2-Methylpropanoylating), EC 1.2.4.4
   H+ + 3-Methyl-2-oxobutanoate + Lipoamide -> S-(2-Methylpropionyl)-dihydrolipoamide + CO2  (cytosol)
   Genes: sta:STHERM_c19760

4. 2-oxoisovalerate dehydrogenase, putative / 3-methyl-2-oxobutanoate dehydrogenase, putative / branched-chain alpha-keto acid dehydrogenase E1 alpha subunit, putative, EC 1.2.4.4
   2-Oxo-3-methylvalerate + H+ + Lipoamide <-> S-(2-Methylbutanoyl)-dihydrolipoamide + CO2  (cytosol)
   Genes: sta:STHERM_c19760

5. Cytochrome C Oxidase, EC 1.7.2.1, 1.9.3.1
   O2 + 4 Cytochrome c2+ + 4 H+ <-> 4 Cytochrome c3+ + 2 H2O  (cytosol)
   Genes: slim:SCL_0255 or rhj:HZY79_01585 or rco:RC0555 or hhy:Halhy_4875 or rco:RC0553 or rpk:RPR_02020

6. Ferrocytochrome C Oxygen Oxidoreductase
   3 O2 + 12 H+ + 4 Cytochrome c2+ <-> 6 H2O + 4 Cytochrome c3+  (cytosol)

7. N-Acetylmuramoyl-Ala amidohydrolase, EC 3.5.1.28
   N-Acetylmuramoyl-Ala + H2O <-> N-Acetyl-D-muramoate + L-Alanine  (cytosol)
   Genes: etc:ETAC_14670 or lbm:DS830_02610 or bacw:QR42_05990 or rco:RC0497

8. Protein biosynthesis
   0.5 L-Asparagine + 0.05 L-Histidine + 0.25 L-Proline + 0.05 L-Tryptophan + 0.5 L-Alanine + 0.25 L-Arginine + 0.5 L-Aspartate + 0.05 L-Cysteine + 0.25 L-Glutamine + 0.5 L-Glutamate + 0.5 Glycine + 0.5 L-Isoleucine + 0.5 L-Leucine + 0.5 L-Lysine + 0.25 L-Methionine + 0.5 L-Phenylalanine + 0.5 L-Serine + 0.5 L-Threonine + 0.25 L-Tyrosine + 0.5 L-Valine + H2O + 20 ATP -> Protein biosynthesis + 20 ADP + 20 Phosphate  (cytosol)

9. Biomass Reaction
   0.4 Protein biosynthesis + 0.15 RNA transcription + 0.05 DNA replication + 0.05 Lipid + 0.2 Cofactor Pool + 20 H2O + 20 ATP -> Biomass + 20 ADP + 20 Phosphate  (cytosol)

10. NADH:(quinone-acceptor) oxidoreductase, EC 1.6.5.2
   Vitamin K + NADH + H+ <-> Reduced Vitamin K + NAD  (cytosol)
   Genes: rfe:RF_0372 or rmo:MCI_01740 or dat:HRM2_16600

11. ATP:adenylylsulfate 3'-phosphotransferase, EC 2.7.1.25
   Adenylylselenate + ATP <-> 3'-Phosphoadenylylselenate + ADP + H+  (cytosol)
   Genes: bsym:CIT39_26695 or bju:BJ6T_83700 or sno:Snov_3279 or pmob:HG718_01310

12. Plastoquinol:oxidized-plastocyanin oxidoreductase, EC 1.10.9.1
   Plastoquinol-9 + 2 Oxidized plastocyanin <-> Plastoquinone A + 2 Reduced plastocyanin + 2 H+  (cytosol)
   Genes: thn:NK55_11380

13. Plastoquinol:oxidized-plastocyanin oxidoreductase, EC 1.10.9.1
   Plastoquinol-1 + 2 Oxidized plastocyanin <-> Plastoquinone-1 + 2 H+ + 2 Reduced plastocyanin  (cytosol)
   Genes: thn:NK55_11380

14. Aconitate Hydratase, Glyoxysome, EC 4.2.1.3
   Citrate <-> Isocitrate  (cytosol)
   Genes: rco:RC1233

15. Udp-N-Acetyl-D-Galactosamine:D-Glucuronyl-N-Acetyl-1,3-Beta-D-Galactosaminylproteoglycan Beta-1,4-N-Acetylgalactosaminyltransferase, EC 2.4.1.175
   D-Glucuronyl-N-acetyl-1,3-beta-D-galactosaminylproteoglycan + UDP-N-acetyl-D-galactosamine <-> N-Acetyl-beta-D-galactosaminyl-1,4-beta-D-glucuronyl-N-acetyl-1,3- beta-D-galactosaminylproteoglycan + UDP  (cytosol)
   Genes: this:HZT40_01845 or this:HZT40_01820

16. Atp:L-Selenomethione S-Adenosyltransferase, EC 2.5.1.6
   Selenomethionine + H2O + ATP <-> Se-Adenosylselenomethionine + Phosphate + PPi + H+  (cytosol)
   Genes: rpl:H375_7460 or rak:A1C_06040 or ras:RAS_13420

17. 3'(2'),5'-BISPHOSPHATE-NUCLEOTIDASE-RXN, EC 3.1.3.7
   H2O + Adenosine 3-5-bisphosphate -> Phosphate + AMP  (cytosol)
   Genes: rco:RC0400 or dat:HRM2_10850

18. tRNA-guanine:queuine tRNA-ribosyltransferase, EC 2.4.2.29
   Base Q + tRNA guanine <-> tRNA queuine + Guanine  (cytosol)
   Genes: psf:PSE_3210 or rco:RC1097

19. Se-Adenosylselenohomocysteine hydrolase, EC 3.3.1.1
   Se-Adenosylselenohomocysteine + H2O <-> Selenohomocysteine + Adenosine  (cytosol)
   Genes: stl:stu0293

20. ATP:N-acetyl-D-glucosamine 1-phosphotransferase, EC 2.7.1.162
   N-Acetyl-beta-D-glucosamine + ATP <-> 2-acetamido-2-deoxy-1-O-phosphonato-alpha-D-glucopyranose + ADP + H+  (cytosol)
   Genes: btr:BT_0030

21. Protein N6 Octanoyl Lysine Sulfur Sulfurtransferase
   2 S + Protein N6-(octanoyl)lysine + S-Adenosyl-L-methionine <-> 5'-Deoxyadenosine + Protein N6-(lipoyl)lysine + L-Methionine + H+  (cytosol)
   Genes: rsw:MC3_06420

22. CTP:tRNA cytidylyltransferase, EC 2.7.7.72
   tRNA with a 3' cytidine + CTP <-> tRNA with a 3' CC + PPi + H+  (cytosol)
   Genes: cob:COB47_0874

23. ATP:tRNA adenylyltransferase, EC 2.7.7.72
   tRNA with a 3' CC + ATP <-> tRNA with a 3' CCA end + PPi + H+  (cytosol)
   Genes: cob:COB47_0874

24. 4-(phosphonooxy)threonine:NAD oxidoreductase, EC 1.1.1.262
   NAD + 4-(Phosphonooxy)-threonine -> NADH + CO2 + 3-Amino-2-oxopropyl phosphate  (cytosol)
   Genes: rhj:HZY79_12550

25. Udp Glucose Nad 6 Oxidoreductase
   UDP-glucose + H2O + NAD -> NADH + 4 H+ + UDPglucuronate  (cytosol)
   Genes: rco:RC1212

26. Alpha-D-Glucuronate:N-Acetyl-Beta-D-Galactosaminyl-(1->4)-Beta-D-Glucuronosyl-Proteoglycan 3-Beta-Glucuronosyltransferase, EC 2.4.1.226
   N-Acetyl-beta-D-galactosaminyl-(1->4)-beta-D- glucuronosylproteoglycan + UDPglucuronate <-> beta-D-Glucuronosyl-(1->3)-N-acetyl-beta-D-galactosaminyl-(1->4)- beta-D-glucuronosylproteoglycan + UDP  (cytosol)
   Genes: this:HZT40_01845 or this:HZT40_01820

27. Pled, EC 2.7.7.65
   2 GTP <-> cdiGMP + 2 PPi + 2 H+  (cytosol)
   Genes: mev:Metev_1159 or rco:RC0321 or kst:KSMBR1_1896

28. Phosphodiesterase (Misleading), EC 3.1.4.52
   H2O + cdiGMP <-> 5'-Phosphoguanylyl(3'->5')guanosine + H+  (cytosol)
   Genes: keu:S101446_00590

29. 1.3.1.10-RXN, EC 1.3.1.104, 1.3.1.39
   Acyl-[acyl-carrier protein] + NADP <-> trans-2,3-Dehydroacyl-[acyl-carrier protein] + NADPH + H+  (cytosol)
   Genes: rco:RC0494

30. Monocarboxylic acid amide amidohydrolase, EC 3.5.1.4
   Monocarboxylic acid amide + H2O <-> Carboxylic acid + NH3  (cytosol)
   Genes: lagg:B0E33_10030 or vei:Veis_0353

31. [enzyme]-S-sulfanylcysteine:tRNA-uridine sulfurtransferase(ATP-hydrolysing), EC 2.8.1.4
   tRNA uridine + C15812 + ATP <-> tRNA containing s2U + C15811 + PPi + AMP  (cytosol)
   Genes: rco:RC0410 or rrd:RradSPS_1358

32. (FeFe)-hydrogenase, EC 1.12.7.2, 1.12.99.-
   2 H+ + 2 Reducedferredoxin <-> H2 + 2 Oxidizedferredoxin  (cytosol)
   Genes: atm:ANT_22050 or emi:Emin_1130

33. rxn41598_c, EC 1.18.6.2
   12 Reduced-ferredoxins + 40 H2O + 40 ATP + N2 <-> 12 Oxidized-ferredoxins + 40 ADP + 40 Phosphate + 2 NH3 + 26 H+ + 3 H2  (cytosol)

34. Fatty acid oxidation (n-C16:0)
   7 NADH + PPi + AMP + 8 Acetyl-CoA + 8 H+ + 7 FADH2 -> 7 H2O + ATP + 7 NAD + 8 CoA + 7 FAD + Palmitate  (cytosol)

35. Phospholipase A1 (phosphatidate, n-C16:0) (periplasm), EC 3.1.1.32
   1,2-dihexadecanoyl-sn-glycerol 3-phosphate + H2O <-> 2-hexadecanoyl-sn-glycerol 3-phosphate + H+ + Palmitate  (cytosol)

36. Lysophospholipase L2 (2-acylglycerophosphotidate, n-C16:0), EC 3.1.1.5
   H2O + 2-hexadecanoyl-sn-glycerol 3-phosphate <-> 2 H+ + Glycerol-3-phosphate + Palmitate  (cytosol)

37. Phosphatidylglycerol synthase (n-C14:0), EC 2.7.8.5
   CDP-1,2-ditetradecanoylglycerol + Glycerol-3-phosphate <-> Phosphatidylglycerophosphate ditetradecanoyl + CMP  (cytosol)

38. Lipid composition
   0.005 Phosphatidylglycerophosphate ditetradecanoyl + 0.005 Phosphatidylglycerophosphate dihexadecanoyl + 0.005 Phosphatidylglycerol dioctadecanoyl + 0.005 Diglucosyl-1,2 dipalmitoylglycerol + 0.005 Diglucosyl-1,2 dimyristoylglycerol + 0.005 Monoglucosyl-1,2 dipalmitoylglycerol + 0.005 Monoglucosyl-1,2 dimyristoylglycerol -> Lipid  (cytosol)

39. Lysophospholipase L2 (2-acylglycerophosphotidate, n-C14:0), EC 3.1.1.5
   2-tetradecanoyl-sn-glycerol 3-phosphate + H2O <-> Myristic acid + 2 H+ + Glycerol-3-phosphate  (cytosol)

40. sn-glycerol-3-phosphate:NADP+ 1-oxidoreductase, EC 1.1.1.177
   NADP + Glycerol-3-phosphate <-> Glyceraldehyde3-phosphate + NADPH + H+  (cytosol)

41. rxn42840_c
   H2O + Glyceraldehyde3-phosphate <-> D-Glyceraldehyde + Phosphate  (cytosol)

42. Lysophospholipase L1 (2-acylglycerophosphotidate, n-C18:0) (periplasm), EC 3.1.1.5
   1-octadecanoyl-sn-glycerol 3-phosphate + H2O <-> ocdca + H+ + Glycerol-3-phosphate  (cytosol)

43. Phospholipase A2 (phosphatidate, n-C18:0) (periplasm), EC 3.1.1.4
   H2O + 1,2-dioctadecanoyl-sn-glycerol 3-phosphate <-> 2 H+ + ocdca + 1-octadecanoyl-sn-glycerol 3-phosphate  (cytosol)

44. Phospholipase A1 (phosphatidate, n-C14:0) (periplasm), EC 3.1.1.32
   H2O + 1,2-ditetradecanoyl-sn-glycerol 3-phosphate <-> H+ + Myristic acid + 2-tetradecanoyl-sn-glycerol 3-phosphate  (cytosol)

45. Sodium Pump, EC 3.6.3.9, 7.2.2.l
   2 K+ [extracellular] + 3 Na+ [extracellular] + H2O [extracellular] + ATP [cytosol] <-> 2 K+ [cytosol] + 3 Na+ [cytosol] + ADP [cytosol] + Phosphate [cytosol] + H+ [cytosol]

46. palmitoyl-UDP-glucosyltransferase (monoglucosyl)
   1,2-Diacyl-sn-glycerol dihexadecanoyl + UDP-glucose <-> UDP + Monoglucosyl-1,2 dipalmitoylglycerol  (cytosol)

47. palmitoyl-UDP-glucosyltransferase (diglucosyl)
   Monoglucosyl-1,2 dipalmitoylglycerol + UDP-glucose <-> Diglucosyl-1,2 dipalmitoylglycerol + UDP  (cytosol)

48. DNA replication
   dATP + 0.5 dCTP + TTP + 0.5 dGTP + 4 ATP + H2O -> DNA replication + 4 ADP + 4 Phosphate + PPi  (cytosol)

49. rxn40643_c, EC 1.14.14.47
   3 Reduced-flavodoxins + 4 O2 + 2 L-Arginine + 4 H+ <-> 2 Citrulline + 3 Oxidized-flavodoxins + 4 H2O + 2 NO  (cytosol)

50. Nitric Oxide,Nad(P)H:Oxygen Oxidoreductase, EC 1.14.12.17
   2 O2 + 2 NO + NADH-P-OR-NOP <-> H+ + 2 Nitrate + NAD(P)+  (cytosol)

51. 4-Aminobenzoate Hydroxylase, EC 1.14.13.27
   O2 + 2 H+ + ABEE + NADH-P-OR-NOP <-> H2O + CO2 + p-Aminophenol + NAD(P)+  (cytosol)

52. Cofactor Pool
   0.005 PAN + 0.005 Pyridoxol + 0.005 Nicotinamide + 0.005 Mg + 0.005 Ca2+ + 0.005 BIOT + 0.005 Folate + 0.005 ABEE + 0.005 Riboflavin + 0.005 Thiamin + 0.005 Co2+ + 0.005 Mn2+ + 0.005 Na+ + 0.005 Fe2+ + 0.005 K+ + 0.005 Cl- + 0.005 Acetyl-CoA + 0.0005 CoA + 0.0005 FAD + 0.005 NAD + 0.005 NADH + 0.005 NADP + 0.005 NADPH + 0.005 ATP + 0.005 ADP + 0.5 Phosphate + 0.005 PPi + 0.005 GTP + 0.005 GDP -> Cofactor Pool  (cytosol)

53. phosphatidylglycerol phosphate phosphatase (n-C16:0), EC 3.1.3.27
   Phosphatidylglycerophosphate dihexadecanoyl + H2O <-> Phosphate + H+ + Phosphatidylglycerol dihexadecanoyl  (cytosol)

54. cardiolipin synthase (periplasmic, n-C16:0)
   2 Phosphatidylglycerol dihexadecanoyl <-> cardiolipin tetrahexadecanoyl + Glycerol  (cytosol)

55. cardiolipin synthase (periplasmic, n-C18:0)
   2 Phosphatidylglycerol dioctadecanoyl <-> Glycerol + cardiolipin tetraoctadecanoyl  (cytosol)

56. cardiolipin hydrolase (periplasm, n-C18:0)
   cardiolipin tetraoctadecanoyl + H2O <-> 1,2-dioctadecanoyl-sn-glycerol 3-phosphate + Phosphatidylglycerol dioctadecanoyl  (cytosol)

57. cardiolipin hydrolase (periplasm, n-C16:0)
   cardiolipin tetrahexadecanoyl + H2O <-> 1,2-dihexadecanoyl-sn-glycerol 3-phosphate + Phosphatidylglycerol dihexadecanoyl  (cytosol)

58. diacylglycerol kinase (n-C16:0), EC 2.7.1.107
   ATP + 1,2-Diacyl-sn-glycerol dihexadecanoyl <-> ADP + 1,2-dihexadecanoyl-sn-glycerol 3-phosphate  (cytosol)

59. RNA transcription
   0.5 CTP + 0.5 UTP + 2 ATP + 0.5 GTP + H2O -> RNA transcription + 2 ADP + 2 Phosphate + PPi  (cytosol)

60. rxn00750
   L-Glutamate + Dopaquinone -> 14 H+ + Pyrroloquinoline-quinone  (cytosol)

61. rxn03431, EC 1.1.2.8
   NA 1986 + Pyrroloquinoline-quinone -> PQQH2 + 2-Propyn-1-al  (cytosol)
   Genes: ptx:ABW99_14000

62. nicotinamide riboside kinase
   ATP + D-Ribose + Nicotinamide <-> H2O + ADP + Nicotinamide ribonucleotide  (cytosol)

63. CDP-Diacylglycerol pyrophostatase (n-C14:0), EC 3.6.1.26
   CDP-1,2-ditetradecanoylglycerol + H2O <-> 1,2-ditetradecanoyl-sn-glycerol 3-phosphate + CMP + H+  (cytosol)

64. diacylglycerol kinase (n-C14:0), EC 2.7.1.107
   ATP + 1,2-Diacyl-sn-glycerol ditetradecanoyl <-> ADP + 1,2-ditetradecanoyl-sn-glycerol 3-phosphate  (cytosol)

65. acyl-CoA dehydrogenase (isovaleryl-CoA), EC 1.3.99.10
   Isovaleryl-CoA + NAD <-> NADH + H+ + Dimethylacryloyl-CoA  (cytosol)

66. myristoyl-UDP-glucosyltransferase (monoglucosyl)
   1,2-Diacyl-sn-glycerol ditetradecanoyl + UDP-glucose <-> UDP + Monoglucosyl-1,2 dimyristoylglycerol  (cytosol)

67. myristoyl-UDP-glucosyltransferase (diglucosyl)
   Monoglucosyl-1,2 dimyristoylglycerol + UDP-glucose <-> Diglucosyl-1,2 dimyristoylglycerol + UDP  (cytosol)

68. Methenyltetrahydrofolate cyclohydrolase, EC 3.5.4.9
   H2O + 5-Methyltetrahydrofolate -> 4 H+ + 10-Formyltetrahydrofolate  (cytosol)

69. 2-methyl-branched-chain-acyl-CoA:NAD+ 2-oxidoreductase, EC 1.3.1.52
   2-Methylbutyryl-CoA + NAD <-> Tiglyl-CoA + NADH + H+  (cytosol)

70. 3-hydroxyisovaleryl-CoA hydratase
   3-Hydroxyisovaleryl-CoA <-> H2O + Tiglyl-CoA  (cytosol)

71. Hydrogen selenide:NADP+ oxidoreductase, EC 1.8.1.2
   3 H2O + 3 NADPH + Selenide <-> 3 NADP + 10 H+ + Selenite  (cytosol)

72. Deoxycytidine kinase, EC 2.7.1.74
   ATP + Deoxycytidine -> H+ + dCMP + dGDP  (cytosol)

73. Deoxycytidine kinase, EC 2.7.1.74
   dGTP + Deoxycytidine <-> ADP + H+ + dCMP  (cytosol)

74. Fatty acid oxidation (tetradecanoate)
   6 NADH + PPi + AMP + 7 Acetyl-CoA + 7 H+ + 6 FADH2 -> 6 H2O + ATP + 6 NAD + 7 CoA + 6 FAD + Myristic acid  (cytosol)

75. O3-Acetyl-L-Serine:Thiosulfate 2-Amino-2-Carboxyethyltransferase (Reducing, L-Cysteine-Forming), EC 2.5.1.47, 2.5.1.49
   H2S2O3 + O-Acetyl-L-serine + trdrd <-> Acetate + H+ + Sulfite + L-Cysteine + trdox  (cytosol)

76. Hydrogen Sulfide Nadp Oxidoreductase
   3 H2O + NADP + H2S <-> NADPH + 5 H+ + Sulfite  (cytosol)

77. phosphopantothenate-cysteine ligase
   4-phosphopantothenate + CTP + L-Cysteine -> Phosphate + H+ + CDP + (R)-4'-Phosphopantothenoyl-L-cysteine  (cytosol)

78. Fatty acid oxidation (octadecanoate)
   8 NADH + PPi + AMP + 9 Acetyl-CoA + 9 H+ + 8 FADH2 -> 8 H2O + ATP + 8 NAD + 9 CoA + 8 FAD + ocdca  (cytosol)

79. Cyanoglycoside glucohydrolase, EC 3.2.1.21
   Cyanoglycoside + H2O <-> Cyanohydrin + D-Glucose  (cytosol)
   Genes: rco:RC1086

80. D-Glucose Aldose-Ketose-Isomerase, EC 5.3.1.5
   D-Glucose <-> D-Fructose  (cytosol)

81. UDPglucose:(S)-4-hydroxymandelonitrile beta-D-glucosyltransferase, EC 2.4.1.178, 2.4.1.63, 2.4.1.85
   UDP-glucose + Cyanohydrin <-> UDP + Cyanoglycoside  (cytosol)

Genes: rco:RC1086, rco:RC0693, rco:RC1239, slim:SCL_0255, rhj:HZY79_01585, rco:RC0555, hhy:Halhy_4875, rco:RC0553, rpk:RPR_02020, etc:ETAC_14670, lbm:DS830_02610, bacw:QR42_05990, rco:RC0497, rfe:RF_0372, rmo:MCI_01740, dat:HRM2_16600, bsym:CIT39_26695, bju:BJ6T_83700, sno:Snov_3279, pmob:HG718_01310, thn:NK55_11380, rco:RC1233, this:HZT40_01845, this:HZT40_01820, rpl:H375_7460, rak:A1C_06040, ras:RAS_13420, rco:RC0400, dat:HRM2_10850, psf:PSE_3210, rco:RC1097, stl:stu0293, btr:BT_0030, rsw:MC3_06420, cob:COB47_0874, rco:RC0348, rco:RC0347, rhj:HZY79_12550, rco:RC1212, mev:Metev_1159, rco:RC0321, kst:KSMBR1_1896, rco:RC0494, keu:S101446_00590, sta:STHERM_c19760, lagg:B0E33_10030, vei:Veis_0353, ptx:ABW99_14000, rco:RC0410, rrd:RradSPS_1358, atm:ANT_22050, emi:Emin_1130